Vitamin B6 metabolism - Flavobacterium psychrophilum 950106-1/1
KEGG pathway fpq00750
Organism: Flavobacterium psychrophilum 950106-1/1 (Prokaryotes > Bacteria > Bacteroidota > Flavobacterium)
Genes are placed on KEGG's reference pathway by orthology. The organism may not use every step.
Class: Metabolism > Metabolism of cofactors and vitamins

Reactions
* 2-Oxo-3-hydroxy-4-phosphobutanoate <=> O-Phospho-4-hydroxy-L-threonine. O-Phospho-4-hydroxy-L-threonine + 2-Oxoglutarate <=> 2-Oxo-3-hydroxy-4-phosphobutanoate + L-Glutamate (R05085, EC 2.6.1.52). Catalysed by phosphoserine aminotransferase: IB65_03115.
* 3-Amino-2-oxopropyl phosphate => Pyridoxine phosphate. 3-Amino-2-oxopropyl phosphate + 1-Deoxy-D-xylulose 5-phosphate <=> Pyridoxine phosphate + Orthophosphate + 2 H2O (R05838, EC 2.6.99.2). Catalysed by pyridoxine 5-phosphate synthase: IB65_10525.
* Pyridoxine phosphate => Pyridoxal phosphate. Pyridoxine phosphate + Oxygen <=> Hydrogen peroxide + Pyridoxal phosphate (R00278, EC 1.4.3.5). Catalysed by pyridoxamine 5'-phosphate oxidase: IB65_08475.
* Pyridoxine <=> Pyridoxal. Pyridoxine + Oxygen <=> Pyridoxal + Hydrogen peroxide (R01711, EC 1.4.3.5). Catalysed by pyridoxamine 5'-phosphate oxidase: IB65_08475.
* Pyridoxamine phosphate => Pyridoxal phosphate. Pyridoxamine phosphate + H2O + Oxygen <=> Pyridoxal phosphate + Ammonia + Hydrogen peroxide (R00277, EC 1.4.3.5). Catalysed by pyridoxamine 5'-phosphate oxidase: IB65_08475.
* Pyridoxamine <=> Pyridoxal. Pyridoxamine + H2O + Oxygen <=> Pyridoxal + Ammonia + Hydrogen peroxide (R01710, EC 1.4.3.5). Catalysed by pyridoxamine 5'-phosphate oxidase: IB65_08475.
